EMBL GEMs Turicibacter sanguinis PC909: Folate biosynthesis
Organism: Turicibacter sanguinis PC909
3 reactions and 2 genes.
The model file names no subsystems; reactions are grouped by the subsystem or pathway that their identifiers have in BiGG, VMH, KEGG or MetaCyc, so a group may be only a fragment of its pathway.

1. Dihydroneopterin aldolase
   Dihydroneopterin => Glycolaldehyde + 2 Amino 4 hydroxy 6 hydroxymethyl 7 8 dihydropteridine  (cytosol)
   Genes: folB

2. Dihydropteroate synthase
   4-Aminobenzoate + 2 Amino 4 hydroxy 6 hydroxymethyl 7 8 dihydropteridine => Dihydropteroate + H2O  (cytosol)
   Genes: WP_006783685.1

3. PABB, EC 2.6.1.85
   Chorismate + Ammonium => 4-amino-4-deoxychorismate + H2O  (cytosol)

Genes: folB, WP_006783685.1